Ubiquinone and other terpenoid-quinone biosynthesis - Burkholderia mallei FMH 23344
KEGG pathway bmaf00130
Organism: Burkholderia mallei FMH 23344 (Prokaryotes > Bacteria > Betaproteobacteria > Burkholderia)
Projected from a reference pathway through KEGG orthologs, so not all of it need apply to this organism.
Class: Metabolism > Metabolism of cofactors and vitamins

Ubiquinone (UQ), also called coenzyme Q, and plastoquinone (PQ) are electron carriers in oxidative phosphorylation and photosynthesis, respectively. The quinoid nucleus of ubiquinone is derived from the shikimate pathway; 4-hydroxybenzoate is directly formed from chorismate in bacteria, while it can be formed from either chorismate or tyrosine in yeast. The following biosynthesis of terpenoid moiety involves reactions of prenylation, decarboxylation, and three hydroxylations alternating with three methylations. The order of these reactions are somewhat different between bacteria and yeast. Phylloquinone (vitamin K1), menaquinone (vitamin K2), and tocopherol (vitamin E) are fat-soluble vitamins. Phylloquinone is a compound present in all photosynthetic plants serving as a cofactor for photosystem I-mediated electron transport. Menaquinone is an obligatory component of the electron-transfer pathway in bacteria.

## Ubiquinone biosynthesis, prokaryotes, chorismate (+ polyprenyl-PP) => ubiquinol (module M00117, complete in this genome)
1. Chorismate <=> 4-Hydroxybenzoate. 4-Hydroxybenzoate + Pyruvate <=> Chorismate (R01302, EC 4.1.3.40). Catalysed by chorismate lyase: DM51_1617, DM51_4112.
2. 4-Hydroxybenzoate + all-trans-Polyprenyl diphosphate => 4-Hydroxy-3-polyprenylbenzoate. all-trans-Polyprenyl diphosphate + 4-Hydroxybenzoate <=> 4-Hydroxy-3-polyprenylbenzoate + Diphosphate (R05000, EC 2.5.1.39). Catalysed by 4-hydroxybenzoate polyprenyltransferase: ubiA (DM51_2036).
3. 4-Hydroxy-3-polyprenylbenzoate => 2-Polyprenylphenol. 2-Polyprenylphenol + CO2 <=> 4-Hydroxy-3-polyprenylbenzoate (R04985, EC 4.1.1.98). Catalysed by 4-hydroxy-3-polyprenylbenzoate decarboxylase: DM51_1805; flavin prenyltransferase: DM51_4226.
4. 2-Polyprenylphenol => 2-Polyprenyl-6-hydroxyphenol. 2-Polyprenylphenol + NADPH + H+ + Oxygen <=> 2-Polyprenyl-6-hydroxyphenol + NADP+ + H2O (R08768, EC 1.14.13.240). Catalysed by 2-polyprenylphenol 6-hydroxylase: DM51_4246.
5. 2-Polyprenyl-6-hydroxyphenol => 2-Polyprenyl-6-methoxyphenol. 2-Polyprenyl-6-hydroxyphenol + S-Adenosyl-L-methionine <=> 2-Polyprenyl-6-methoxyphenol + S-Adenosyl-L-homocysteine (R08769, EC 2.1.1.222). Catalysed by 2-polyprenyl-6-hydroxyphenyl methylase / 3-demethylubiquinone-9 3-methyltransferase: ubiG (DM51_231).
6. 2-Polyprenyl-6-methoxyphenol => 2-Methoxy-6-all-trans-polyprenyl-1,4-benzoquinol. 2-Polyprenyl-6-methoxyphenol + Oxygen <=> 2-Methoxy-6-all-trans-polyprenyl-1,4-benzoquinol + H2O (R12658, EC 1.14.13.-). Catalysed by 2-octaprenyl-6-methoxyphenol hydroxylase: DM51_2000.
7. 2-Methoxy-6-all-trans-polyprenyl-1,4-benzoquinol => 5-Methoxy-2-methyl-3-(all-trans-polyprenyl)benzene-1,4-diol. S-Adenosyl-L-methionine + 2-Methoxy-6-all-trans-polyprenyl-1,4-benzoquinol <=> S-Adenosyl-L-homocysteine + 5-Methoxy-2-methyl-3-(all-trans-polyprenyl)benzene-1,4-diol (R09737, EC 2.1.1.201). Catalysed by demethylmenaquinone methyltransferase / 2-methoxy-6-polyprenyl-1,4-benzoquinol methylase: DM51_3160.
8. 5-Methoxy-2-methyl-3-(all-trans-polyprenyl)benzene-1,4-diol => 3-Demethylubiquinol. 5-Methoxy-2-methyl-3-(all-trans-polyprenyl)benzene-1,4-diol + Reduced acceptor + Oxygen <=> 3-Demethylubiquinol + Acceptor + H2O (R12067, EC 1.14.99.60). Catalysed by 3-demethoxyubiquinol 3-hydroxylase: DM51_2196.
9. 3-Demethylubiquinol => Ubiquinol. S-Adenosyl-L-methionine + 3-Demethylubiquinol <=> S-Adenosyl-L-homocysteine + Ubiquinol (R12657, EC 2.1.1.64). Catalysed by 2-polyprenyl-6-hydroxyphenyl methylase / 3-demethylubiquinone-9 3-methyltransferase: ubiG.

## Further reactions
* Demethylmenaquinol => Menaquinol. Demethylmenaquinol + S-Adenosyl-L-methionine <=> Menaquinol + S-Adenosyl-L-homocysteine (R09736, EC 2.1.1.163). Catalysed by demethylmenaquinone methyltransferase / 2-methoxy-6-polyprenyl-1,4-benzoquinol methylase: DM51_3160.
* Phylloquinone => Phylloquinol. Phylloquinone + NADH + H+ <=> Phylloquinol + NAD+ (R03816, EC 1.6.5.2). Catalysed by NAD(P)H dehydrogenase (quinone): DM51_3582; NAD(P)H dehydrogenase (quinone): wrbA (DM51_696), DM51_2224.
* Links 2-Polyprenyl-3-methyl-6-methoxy-1,4-benzoquinone and 2-Polyprenyl-3-methyl-5-hydroxy-6-methoxy-1,4-benzoquinone. 2-Polyprenyl-3-methyl-6-methoxy-1,4-benzoquinone + Reduced acceptor + Oxygen <=> 2-Polyprenyl-3-methyl-5-hydroxy-6-methoxy-1,4-benzoquinone + Acceptor + H2O (R08775, EC 1.14.13.-). Catalysed by 3-demethoxyubiquinol 3-hydroxylase: DM51_2196.
* Menaquinone => Menaquinol. Menaquinone + H+ + NADH <=> Menaquinol + NAD+ (R02964, EC 1.6.5.2). Catalysed by NAD(P)H dehydrogenase (quinone): DM51_3582; NAD(P)H dehydrogenase (quinone): wrbA, DM51_2224.
* 3-(4-Hydroxyphenyl)pyruvate => Homogentisate. 3-(4-Hydroxyphenyl)pyruvate + Oxygen <=> Homogentisate + CO2 (R02521, EC 1.13.11.27). Catalysed by 4-hydroxyphenylpyruvate dioxygenase: hppD (DM51_2218).
* 2-Polyprenyl-6-methoxyphenol + Oxygen <=> 2-Polyprenyl-6-methoxy-1,4-benzoquinone + H2O (R08773, EC 1.14.13.-). Catalysed by 2-octaprenyl-6-methoxyphenol hydroxylase: DM51_2000.
* 2-Polyprenyl-6-methoxy-1,4-benzoquinone + S-Adenosyl-L-methionine <=> 2-Polyprenyl-3-methyl-6-methoxy-1,4-benzoquinone + S-Adenosyl-L-homocysteine (R08774). Catalysed by demethylmenaquinone methyltransferase / 2-methoxy-6-polyprenyl-1,4-benzoquinol methylase: DM51_3160.

## Modules complete in this genome
* Ubiquinone biosynthesis, prokaryotes, chorismate (+ polyprenyl-PP) => ubiquinol (M00117)
* Ubiquinone biosynthesis, O2-independent, prokaryotes, chorismate (+ polyprenyl-PP) => ubiquinol (M00989)
